A KEGG organism pathway
Organism: Yersinia pestis Harbin 35 (biovar Medievalis) (Prokaryotes > Bacteria > Enterobacteria > Yersinia)
The steps and any description are KEGG's general ones. This genome's genes are matched to them by orthology.

Reaction sequence 1
1) Nitrate => Nitrite. Nitrite + Acceptor + H2O <=> Nitrate + Reduced acceptor (R00798, EC 1.7.99.-). Catalysed by nitrate reductase (cytochrome): napA (YPC_1339); nitrate reductase (cytochrome), electron transfer subunit: napB (YPC_1341). Alternatively: 2 Ferrocytochrome + Nitrate <=> 2 Ferricytochrome + Nitrite + H2O (R03071, EC 1.9.6.1). Catalysed by nitrate reductase (cytochrome): napA.
2) Nitrite => Ammonia. Ammonia + 3 NAD+ + 2 H2O <=> Nitrite + 3 NADH + 3 H+ (R00787, EC 1.7.1.15). Catalysed by nitrite reductase (NADH) large subunit: nirB (YPC_0098); nitrite reductase (NADH) small subunit: nirD (YPC_0097).

Further reactions
  Ammonia => L-Glutamine. ATP + L-Glutamate + Ammonia <=> ADP + Orthophosphate + L-Glutamine (R00253, EC 6.3.1.2). Catalysed by glutamine synthetase: glnA (YPC_4226).
  L-Glutamate <=> Ammonia. L-Glutamate + NADP+ + H2O <=> 2-Oxoglutarate + Ammonia + NADPH + H+ (R00248, EC 1.4.1.13, 1.4.1.4). Catalysed by glutamate dehydrogenase (NADP+): gdhA (YPC_4477); glutamate synthase (NADPH) large chain: gltB (YPC_4270); glutamate synthase (NADPH) small chain: gltD (YPC_4271).
  L-Glutamine => L-Glutamate. 2 L-Glutamate + NADP+ <=> L-Glutamine + 2-Oxoglutarate + NADPH + H+ (R00114, EC 1.4.1.13). Catalysed by glutamate synthase (NADPH) large chain: gltB; glutamate synthase (NADPH) small chain: gltD.
  CO2 => HCO3-. HCO3- + H+ <=> CO2 + H2O (R10092, EC 4.2.1.1). Catalysed by carbonic anhydrase: YPC_1002, can (YPC_3737).
  Hydroxylamine => Ammonia. Ammonia + NAD+ + H2O <=> Hydroxylamine + NADH + H+ (R00143, EC 1.7.99.1). Catalysed by hydroxylamine reductase: hcp (YPC_2824).

Name of this pathway: Nitrogen metabolism - Yersinia pestis Harbin 35 (biovar Medievalis)
KEGG pathway yph00910
Class: Metabolism > Energy metabolism

Modules complete in this genome
  Dissimilatory nitrate reduction, nitrate => ammonia (M00530)
